Bacteroides vulgatus ATCC 8482 (cgj-tang/MAMBO_MCMC_run): Tyrosine, Tryptophan, and Phenylalanine Metabolism
Organism: Phocaeicola vulgatus ATCC 8482
18 reactions and 20 genes.
The model file names no subsystems; reactions are grouped by the subsystem or pathway that their identifiers have in BiGG, VMH, KEGG or MetaCyc, so a group may be only a fragment of its pathway.

- H2O + 2-Phenylacetamide => Ammonium + phenylacetate in the cytosol. amidase (EC 3.5.1.4), encoded by 435590.12.peg.3434 [g103].
- D-Erythrose 4-phosphate + H2O + Phosphoenolpyruvate => 2-Dehydro-3-deoxy-D-arabino-heptonate 7-phosphate + phosphate in the cytosol. 3-deoxy-D-arabino-heptulosonate 7-phosphate synthetase (EC 4.1.2.15), encoded by 435590.12.peg.2205 [g168].
- 2-Dehydro-3-deoxy-D-arabino-heptonate 7-phosphate => 3-Dehydroquinate + phosphate in the cytosol. 3-dehydroquinate synthase (EC 4.2.3.4), encoded by 435590.12.peg.2032 [g228].
- 3-Dehydroquinate => 3-Dehydroshikimate + H2O in the cytosol. 3-dehydroquinate dehydratase, irreversible (EC 4.2.1.10), encoded by 435590.12.peg.925 [g229].
- 3-Dehydroshikimate + H+ + NADPH <=> NADP+ + Shikimate in the cytosol. shikimate dehydrogenase (EC 1.1.1.25), encoded by 435590.12.peg.2706 [g596].
- ATP + Shikimate => ADP + H+ + Shikimate 5-phosphate in the cytosol. shikimate kinase (EC 2.7.1.71), encoded by 435590.12.peg.1428 [g597].
- Phosphoenolpyruvate + Shikimate 5-phosphate <=> 5-O-(1-Carboxyvinyl)-3-phosphoshikimate + phosphate in the cytosol. 3-phosphoshikimate 1-carboxyvinyltransferase (EC 2.5.1.19), encoded by 435590.12.peg.2025 [g555].
- 5-O-(1-Carboxyvinyl)-3-phosphoshikimate => chorismate + phosphate in the cytosol. chorismate synthase (EC 4.2.3.5), encoded by 435590.12.peg.2702 [g169].
- chorismate + L-glutamine => anthranilate + L-glutamate(1-) + H+ + pyruvate in the cytosol. anthranilate synthase (EC 4.1.3.27), encoded by 435590.12.peg.4361 [g107] and 435590.12.peg.4362 [g53].
- anthranilate + 5-Phospho-alpha-D-ribose 1-diphosphate => Diphosphate + N-(5-Phospho-D-ribosyl)anthranilate in the cytosol. anthranilate phosphoribosyltransferase (EC 2.4.2.18), encoded by 435590.12.peg.4363 [g106].
- 2-Oxoglutarate + L-phenylalanine <=> L-glutamate(1-) + keto-phenylpyruvate in the cytosol. phenylalanine transaminase (EC 2.6.1.58), encoded by 435590.12.peg.2206 [g136] or 435590.12.peg.2518 [g357].
- 2-Oxoglutarate + L-tyrosine <=> 3-(4-hydroxyphenyl)pyruvate + L-glutamate(1-) in the cytosol. tyrosine transaminase (EC 2.6.1.5), encoded by 435590.12.peg.2206 [g136] or 435590.12.peg.2518 [g357].
- chorismate => Prephenate in the cytosol. chorismate mutase (EC 5.4.99.5), encoded by 435590.12.peg.2205 [g168].
- NAD+ + Prephenate => 3-(4-hydroxyphenyl)pyruvate + CO2 + NADH in the cytosol. prephenate dehydrogenase (EC 1.3.1.12), encoded by 435590.12.peg.2204 [g412].
- NADP+ + Prephenate => 3-(4-hydroxyphenyl)pyruvate + CO2 + NADPH in the cytosol. PrephenateNADP+ oxidoreductase(decarboxylating) (EC 1.3.1.13), encoded by 435590.12.peg.2204 [g412].
- H+ + Prephenate => CO2 + H2O + keto-phenylpyruvate in the cytosol. prephenate dehydratase (EC 4.2.1.51), encoded by 435590.12.peg.2207 [g545].
- 1-(2-Carboxyphenylamino)-1-deoxy-D-ribulose 5-phosphate + H+ => C-(3-Indolyl)-glycerol 3-phosphate + CO2 + H2O in the cytosol. indole-3-glycerol-phosphate synthase (EC 4.1.1.48), encoded by 435590.12.peg.4364 [g361].
- C-(3-Indolyl)-glycerol 3-phosphate + L-serine => Glyceraldehyde 3-phosphate + H2O + L-tryptophan in the cytosol. tryptophan synthase (indoleglycerol phosphate) (EC 4.2.1.20), encoded by 435590.12.peg.741 [g646] or 435590.12.peg.2597 [g647] or (435590.12.peg.4360 [g648] and 435590.12.peg.4366 [g649]) or 435590.12.peg.741 [g646].